Glycine, serine and threonine metabolism in Chlamydomonas reinhardtii
Subsystem of Chlamydomonas reinhardtii strain CC-503_GCF_000002595.2.seed (wupeng1998/PEAR), a genome-scale metabolic model of Chlamydomonas reinhardtii. It holds 22 reactions and 42 genes.
The model file names no subsystems; reactions are grouped by the subsystem or pathway that their identifiers have in BiGG, VMH, KEGG or MetaCyc, so a group may be only a fragment of its pathway.

- ATP + L-Aspartate <=> ADP + 4-Phospho-L-aspartate in the cytosol. ATP:L-aspartate 4-phosphotransferase (EC 2.7.2.4), encoded by XP_001698576.2 or XP_001699712.2 or XP_042914268.1 or XP_042914269.1.
- NADPH + H+ + 4-Phospho-L-aspartate => NADP + Phosphate + L-Aspartate4-semialdehyde in the cytosol. L-Aspartate-4-semialdehyde:NADP+ oxidoreductase (phosphorylating) (EC 1.2.1.11), encoded by XP_001695059.1.
- NAD + L-Homoserine <=> NADH + H+ + L-Aspartate4-semialdehyde in the cytosol. L-Homoserine:NAD+ oxidoreductase (EC 1.1.1.3), encoded by XP_001699712.2 or XP_042914268.1 or XP_042914269.1.
- NADP + L-Homoserine <=> NADPH + H+ + L-Aspartate4-semialdehyde in the cytosol. L-Homoserine:NADP+ oxidoreductase (EC 1.1.1.3), encoded by XP_001699712.2 or XP_042914268.1 or XP_042914269.1.
- H2O + O2 + Aminoacetone => NH3 + H2O2 + 2-Oxopropanal in the cytosol. Aminoacetone:oxygen oxidoreductase(deaminating)(flavin-containing) (EC 1.4.3.21, 1.4.3.4), encoded by XP_001696473.1 or XP_042923970.1 or XP_042921654.1 or XP_042921653.1 or XP_042927993.1 or XP_042921427.1.
- ATP + L-Homoserine => ADP + H+ + O-Phospho-L-homoserine in the cytosol. ATP:L-homoserine O-phosphotransferase (EC 2.7.1.39), encoded by XP_042926889.1 or XP_042926890.1 or XP_042926888.1.
- H2O + O-Phospho-L-homoserine => Phosphate + L-Threonine in the cytosol. O-phospho-L-homoserine phosphate-lyase (adding water;L-threonine-forming) (EC 4.2.3.1, 4.2.99.2), encoded by XP_001698517.1.
- L-Threonine => NH3 + 2-Oxobutyrate in the cytosol. L-threonine ammonia-lyase (2-oxobutanoate-forming) (EC 4.3.1.19), encoded by XP_042926727.1.
- L-Threonine <=> Glycine + Acetaldehyde in the cytosol. L-threonine acetaldehyde-lyase (glycine-forming) (EC 4.1.2.5), encoded by XP_001702748.1.
- H2O + Glycine + 5-10-Methylenetetrahydrofolate <=> L-Serine + Tetrahydrofolate in the cytosol. 5,10-Methylenetetrahydrofolate:glycine hydroxymethyltransferase (EC 2.1.2.1), encoded by XP_001701593.2 or XP_042921582.1 or XP_001701451.1.
- L-Serine => NH3 + Pyruvate in the cytosol. L-serine ammonia-lyase (EC 4.2.1.13, 4.3.1.17, 4.3.1.19), encoded by XP_042926727.1.
- Pyruvate + L-Serine <=> L-Alanine + Hydroxypyruvate in the cytosol. L-Serine:pyruvate aminotransferase (EC 2.6.1.51), encoded by XP_001701557.1.
- L-Serine + Indoleglycerol phosphate => H2O + L-Tryptophan + Glyceraldehyde3-phosphate in the cytosol. L-serine hydro-lyase [adding 1-C-(indol-3-yl)glycerol 3-phosphate; L-tryptophan and glyceraldehyde-3-phosphate-forming] (EC 4.2.1.20), encoded by XP_001703397.1 and XP_001696973.2.
- L-Serine + Homocysteine <=> H2O + (2R)-2-azaniumyl-4-{[(2R)-2-azaniumyl-2-carboxylatoethyl]sulfanyl}butanoate in the cytosol. L-serine hydro-lyase (adding homocysteine; L-cystathionine-forming) (EC 4.2.1.22), encoded by XP_001701454.1.
- Tetrahydrofolate + S-Aminomethyldihydrolipoylprotein => NH3 + 5-10-Methylenetetrahydrofolate + Dihydrolipolprotein in the cytosol. S-aminomethyldihydrolipoylprotein:(6S)-tetrahydrofolate aminomethyltransferase (ammonia-forming) (EC 2.1.2.10), encoded by XP_001696637.1 and XP_001693107.2.
- NAD + Dihydrolipolprotein <=> NADH + H+ + Lipoylprotein in the cytosol. dihydrolipoylprotein:NAD+ oxidoreductase (EC 1.8.1.4), encoded by XP_042928315.1.
- Glycine + H+ + Lipoylprotein => CO2 + S-Aminomethyldihydrolipoylprotein in the cytosol. glycine:lipoylprotein oxidoreductase (decarboxylating and acceptor-aminomethylating) (EC 1.4.4.2), encoded by XP_001692993.1.
- L-Allothreonine <=> Glycine + Acetaldehyde in the cytosol. L-Allothreonine acetaldehyde-lyase (EC 4.1.2.48, 4.1.2.49, 4.1.2.5), encoded by XP_001702748.1.
- NAD + 3-Phosphoglycerate <=> NADH + H+ + 3-Phosphonooxypyruvate in the cytosol. 3-Phospho-D-glycerate:NAD+ 2-oxidoreductase (EC 1.1.1.95), encoded by XP_001689944.2 or XP_042926990.1 or XP_042915779.1 or XP_042922995.1 or XP_042922996.1 or XP_001692429.2.
- 2-Oxoglutarate + phosphoserine <=> L-Glutamate + 3-Phosphonooxypyruvate in the cytosol. 3-Phosphoserine:2-oxoglutarate aminotransferase (EC 2.6.1.52), encoded by XP_001690427.1.
- D-Serine => NH3 + Pyruvate in the cytosol. D-serine ammonia-lyase (EC 4.3.1.18), encoded by XP_001698112.1.
- NAD + Choline <=> NADH + H+ + Betaine aldehyde in the cytosol. choline dehydrogenase (EC 1.1.1.1), encoded by XP_001699167.1 or XP_042915231.1 or XP_042921179.1 or XP_042926444.1 or XP_042915824.1 or XP_001692728.2.